Pathway: Valine, leucine and isoleucine biosynthesis - Peribacillus sp. JNUCC41
KEGG pathway perj00290
Organism: Peribacillus sp. JNUCC41 (Prokaryotes > Bacteria > Bacilli > Peribacillus)
Genes are placed on KEGG's reference pathway by orthology. The organism may not use every step.
Class: Metabolism > Amino acid metabolism

## Valine/isoleucine biosynthesis, pyruvate => valine / 2-oxobutanoate => isoleucine (module M00019, complete in this genome)
1. Pyruvate => (S)-2-Acetolactate. (S)-2-Acetolactate + CO2 <=> 2 Pyruvate (R00226, EC 2.2.1.6). Catalysed by acetolactate synthase I/II/III large subunit: ilvB (JNUCC41_00975), JNUCC41_13945, JNUCC41_19445, JNUCC41_20700, JNUCC41_23545, JNUCC41_24585; acetolactate synthase I/III small subunit: ilvN (JNUCC41_00970).
2. (S)-2-Acetolactate <=> 3-Hydroxy-3-methyl-2-oxobutanoic acid (R05071, EC 1.1.1.86). Catalysed by ketol-acid reductoisomerase: ilvC (JNUCC41_00965).
3. 3-Hydroxy-3-methyl-2-oxobutanoic acid <=> (R)-2,3-Dihydroxy-3-methylbutanoate. (R)-2,3-Dihydroxy-3-methylbutanoate + NADP+ <=> 3-Hydroxy-3-methyl-2-oxobutanoic acid + NADPH + H+ (R04440, EC 1.1.1.86). Catalysed by ketol-acid reductoisomerase: ilvC.
  Alternative to steps 2-3: (S)-2-Acetolactate => (R)-2,3-Dihydroxy-3-methylbutanoate. (R)-2,3-Dihydroxy-3-methylbutanoate + NADP+ <=> (S)-2-Acetolactate + NADPH + H+ (R04439, EC 1.1.1.86). Catalysed by ketol-acid reductoisomerase: ilvC.
4. (R)-2,3-Dihydroxy-3-methylbutanoate => 3-Methyl-2-oxobutanoic acid. (R)-2,3-Dihydroxy-3-methylbutanoate <=> 3-Methyl-2-oxobutanoic acid + H2O (R04441, EC 4.2.1.9). Catalysed by dihydroxy-acid dehydratase: JNUCC41_23045, ilvD (JNUCC41_24135).
5. 3-Methyl-2-oxobutanoic acid => L-Valine. L-Valine + 2-Oxoglutarate <=> 3-Methyl-2-oxobutanoic acid + L-Glutamate (R01214, EC 2.6.1.42). Catalysed by branched-chain amino acid aminotransferase: JNUCC41_22655.
6. New starting compound: 2-Oxobutanoate => (S)-2-Aceto-2-hydroxybutanoate. Pyruvate + 2-Oxobutanoate <=> (S)-2-Aceto-2-hydroxybutanoate + CO2 (R08648, EC 2.2.1.6). Catalysed by acetolactate synthase I/II/III large subunit: ilvB, JNUCC41_13945, JNUCC41_19445, JNUCC41_20700, JNUCC41_23545, JNUCC41_24585; acetolactate synthase I/III small subunit: ilvN.
7. (S)-2-Aceto-2-hydroxybutanoate <=> (R)-3-Hydroxy-3-methyl-2-oxopentanoate (R05069, EC 1.1.1.86). Catalysed by ketol-acid reductoisomerase: ilvC.
8. (R)-3-Hydroxy-3-methyl-2-oxopentanoate <=> (R)-2,3-Dihydroxy-3-methylpentanoate. (R)-2,3-Dihydroxy-3-methylpentanoate + NADP+ <=> (R)-3-Hydroxy-3-methyl-2-oxopentanoate + NADPH + H+ (R05068, EC 1.1.1.86). Catalysed by ketol-acid reductoisomerase: ilvC.
9. (R)-2,3-Dihydroxy-3-methylpentanoate => (S)-3-Methyl-2-oxopentanoic acid. (R)-2,3-Dihydroxy-3-methylpentanoate <=> (S)-3-Methyl-2-oxopentanoic acid + H2O (R05070, EC 4.2.1.9). Catalysed by dihydroxy-acid dehydratase: JNUCC41_23045, ilvD.
10. (S)-3-Methyl-2-oxopentanoic acid => L-Isoleucine. L-Isoleucine + 2-Oxoglutarate <=> (S)-3-Methyl-2-oxopentanoic acid + L-Glutamate (R02199, EC 2.6.1.42). Catalysed by branched-chain amino acid aminotransferase: JNUCC41_22655.

## Leucine biosynthesis, 2-oxoisovalerate => 2-oxoisocaproate (module M00432, complete in this genome)
1. 3-Methyl-2-oxobutanoic acid + Acetyl-CoA => alpha-Isopropylmalate. alpha-Isopropylmalate + CoA <=> Acetyl-CoA + 3-Methyl-2-oxobutanoic acid + H2O (R01213, EC 2.3.3.13). Catalysed by 2-isopropylmalate synthase: JNUCC41_00960.
2. alpha-Isopropylmalate <=> (2R,3S)-3-Isopropylmalate. alpha-Isopropylmalate <=> 2-Isopropylmaleate + H2O (R03968, EC 4.2.1.33). Catalysed by 3-isopropylmalate/(R)-2-methylmalate dehydratase large subunit: leuC (JNUCC41_00950); 3-isopropylmalate/(R)-2-methylmalate dehydratase small subunit: leuD (JNUCC41_00945). Then: (2R,3S)-3-Isopropylmalate <=> 2-Isopropylmaleate + H2O (R04001, EC 4.2.1.33). Catalysed by 3-isopropylmalate/(R)-2-methylmalate dehydratase large subunit: leuC; 3-isopropylmalate/(R)-2-methylmalate dehydratase small subunit: leuD.
3. (2R,3S)-3-Isopropylmalate => 4-Methyl-2-oxopentanoate. (2R,3S)-3-Isopropylmalate + NAD+ <=> (2S)-2-Isopropyl-3-oxosuccinate + NADH + H+ (R04426, EC 1.1.1.85). Catalysed by 3-isopropylmalate dehydrogenase: leuB (JNUCC41_00955). Then: 4-Methyl-2-oxopentanoate + CO2 <=> (2S)-2-Isopropyl-3-oxosuccinate (R01652). Non-enzymatic.

## Isoleucine biosynthesis, pyruvate => 2-oxobutanoate (module M00535, partly present)
1. Pyruvate => (R)-2-Methylmalate. Reaction R07399. No gene is listed for this step.
2. (R)-2-Methylmalate => 2-Methylmaleate. (R)-2-Methylmalate <=> 2-Methylmaleate + H2O (R03896, EC 4.2.1.35). Catalysed by 3-isopropylmalate/(R)-2-methylmalate dehydratase large subunit: leuC; 3-isopropylmalate/(R)-2-methylmalate dehydratase small subunit: leuD.
3. 2-Methylmaleate => D-erythro-3-Methylmalate. 2-Methylmaleate + H2O <=> D-erythro-3-Methylmalate (R03898, EC 4.2.1.35). Catalysed by 3-isopropylmalate/(R)-2-methylmalate dehydratase large subunit: leuC; 3-isopropylmalate/(R)-2-methylmalate dehydratase small subunit: leuD.
4. D-erythro-3-Methylmalate => 2-Oxobutanoate. 2-Oxobutanoate + CO2 + NADH + H+ <=> D-erythro-3-Methylmalate + NAD+ (R00994, EC 1.1.1.85). Catalysed by 3-isopropylmalate dehydrogenase: leuB.

## Further reactions
  L-Threonine => 2-Oxobutanoate. L-Threonine <=> 2-Oxobutanoate + Ammonia (R00996, EC 4.3.1.19). Catalysed by threonine dehydratase: ilvA (JNUCC41_24080).
  3-Methyl-2-oxobutanoic acid => L-Valine. L-Valine + H2O + NAD+ <=> 3-Methyl-2-oxobutanoic acid + Ammonia + NADH + H+ (R01434, EC 1.4.1.9). Catalysed by leucine dehydrogenase: JNUCC41_25685.
  (S)-3-Methyl-2-oxopentanoic acid => L-Isoleucine. L-Isoleucine + NAD+ + H2O <=> (S)-3-Methyl-2-oxopentanoic acid + Ammonia + NADH + H+ (R02196, EC 1.4.1.9). Catalysed by leucine dehydrogenase: JNUCC41_25685.
  L-Leucine <=> 4-Methyl-2-oxopentanoate. L-Leucine + H2O + NAD+ <=> 4-Methyl-2-oxopentanoate + Ammonia + NADH + H+ (R01088, EC 1.4.1.9). Catalysed by leucine dehydrogenase: JNUCC41_25685.
  L-Leucine <=> 4-Methyl-2-oxopentanoate. L-Leucine + 2-Oxoglutarate <=> 4-Methyl-2-oxopentanoate + L-Glutamate (R01090, EC 2.6.1.42). Catalysed by branched-chain amino acid aminotransferase: JNUCC41_22655.

## Compounds on the reference map, across all species
Pyruvate; Acetyl-CoA; 2-Oxobutanoate; L-Leucine; 3-Methyl-2-oxobutanoic acid; L-Valine; L-Threonine; 4-Methyl-2-oxopentanoate; L-Isoleucine; (S)-3-Methyl-2-oxopentanoic acid; 2-Methylmaleate; alpha-Isopropylmalate; (R)-2-Methylmalate; 2-Isopropylmaleate; 3-Hydroxy-3-methyl-2-oxobutanoic acid; (2S)-2-Isopropyl-3-oxosuccinate; (R)-2,3-Dihydroxy-3-methylbutanoate; (2R,3S)-3-Isopropylmalate; (S)-2-Aceto-2-hydroxybutanoate; (R)-2,3-Dihydroxy-3-methylpentanoate; (S)-2-Acetolactate; D-erythro-3-Methylmalate; (R)-3-Hydroxy-3-methyl-2-oxopentanoate

## Modules complete in this genome
  Valine/isoleucine biosynthesis, pyruvate => valine / 2-oxobutanoate => isoleucine (M00019)
  Isoleucine biosynthesis, threonine => 2-oxobutanoate => isoleucine (M00570)
  Leucine biosynthesis, 2-oxoisovalerate => 2-oxoisocaproate (M00432)

## Related pathways
  Glycine, serine and threonine metabolism; Valine, leucine and isoleucine degradation; Pyruvate metabolism
